One subsystem of 793_or_mb1_mdr_rdr_dp_mb2_lib_bz_fix (JorgeAEP/JorgeEspejel_MasterThesis), a genome-scale metabolic model of an organism or community that the file does not name: 7 reactions and 10 genes.
The model file names no subsystems; reactions are grouped by the subsystem or pathway that their identifiers have in BiGG, VMH, KEGG or MetaCyc, so a group may be only a fragment of its pathway.

reaction | equation | compartment | EC | gene rule | PMID
Isocitrate lyase | Isocitrate => Glyoxylate + Succinate | cytosol | 4.1.3.1 | COIDJP_03196 | -
Malate synthase | Acetyl-CoA + Glyoxylate + H2O => Coenzyme A + H+ + L-Malate | cytosol | 2.3.3.9 | COIDJP_05834 | -
Malic enzyme (NADP) | L-Malate + Nicotinamide adenine dinucleotide phosphate => CO2 + Nicotinamide adenine dinucleotide phosphate - reduced + Pyruvate | cytosol | 1.1.1.40 | COIDJP_04964 | -
Inorganic diphosphatase | H2O + Diphosphate => H+ + 2 Phosphate | cytosol | 3.6.1.1 | COIDJP_03134 or COIDJP_03320 or COIDJP_04133 or COIDJP_05562 or COIDJP_06039 | -
Inorganic triphosphatase | H2O + Inorganic triphosphate => H+ + Phosphate + Diphosphate | cytosol | 3.6.1.25 | COIDJP_03134 or COIDJP_03320 or COIDJP_05562 | -
Phosphoenolpyruvate carboxylase | CO2 + H2O + Phosphoenolpyruvate => H+ + Oxaloacetate + Phosphate | cytosol | 4.1.1.31 | COIDJP_04194 | -
Phosphoenolpyruvate carboxykinase | ATP + Oxaloacetate => ADP + CO2 + Phosphoenolpyruvate | cytosol | 4.1.1.49 | COIDJP_05122 | -

Subsystem: Anaplerotic Reactions